Pathway: beta-Alanine metabolism - Bacillus sp. FJAT-18017
KEGG pathway bacf00410
Organism: Bacillus sp. FJAT-18017 (Prokaryotes > Bacteria > Bacilli > Bacillus)
The steps and any description are KEGG's general ones. This genome's genes are matched to them by orthology.
Only part of this genome's gene assignments is listed here.
Class: Metabolism > Metabolism of other amino acids

Reactions
- Propanoyl-CoA <=> Propenoyl-CoA. Electron-transferring flavoprotein + Propanoyl-CoA <=> Reduced electron-transferring flavoprotein + Propenoyl-CoA (R04432, EC 1.3.8.1). Catalysed by butyryl-CoA dehydrogenase: AM500_01830.
